# Cardiolipin Biosynthesis CL(16:0/i-22:0/23:0/24:0) (SMP0283564)

Organism: Mus musculus
Category: Metabolite Pathway / Metabolic

## Description
Cardiolipin (CL) is an important component of the inner mitochondrial membrane where it constitutes about 20% of the total lipid composition. It is essential for the optimal function of numerous enzymes that are involved in mitochondrial energy metabolism (Wikipedia). Cardiolipin biosynthesis occurs mainly in the mitochondria, but there also exists an alternative synthesis route for CDP-diacylglycerol that takes place in the endoplasmic reticulum. This second route may supplement this pathway. All membrane-localized enzymes are coloured dark green in the image. First, dihydroxyacetone phosphate (or glycerone phosphate) from glycolysis is used by the cytosolic enzyme glycerol-3-phosphate dehydrogenase [NAD(+)] to synthesize sn-glycerol 3-phosphate. Second, the mitochondrial outer membrane enzyme glycerol-3-phosphate acyltransferase esterifies an acyl-group to the sn-1 position of sn-glycerol 3-phosphate to form 1-acyl-sn-glycerol 3-phosphate (lysophosphatidic acid or LPA). Third, the enzyme 1-acyl-sn-glycerol-3-phosphate acyltransferase converts LPA into phosphatidic acid (PA or 1,2-diacyl-sn-glycerol 3-phosphate) by esterifying an acyl-group to the sn-2 position of the glycerol backbone. PA is then transferred to the inner mitochondrial membrane to continue cardiolipin synthesis. Fourth, magnesium-dependent phosphatidate cytidylyltransferase catalyzes the conversion of PA into CDP-diacylglycerol. Fifth, CDP-diacylglycerol--glycerol-3-phosphate 3-phosphatidyltransferase synthesizes phosphatidylglycerophosphate (PGP). Sixth, phosphatidylglycerophosphatase and protein-tyrosine phosphatase dephosphorylates PGP to form phosphatidylglycerol (PG). Last, cardiolipin synthase catalyzes the synthesis of cardiolipin by transferring a phosphatidyl group from a second CDP-diacylglycerol to PG. It requires a divalent metal cation cofactor.

## References
PMID 3027100, PMID 3755721, PMID 3015943, PMID 1721057, PMID 16682971, PMID 16141072